One subsystem of SRR9220570.asm1 (Gibbons-Lab/2021_microbiome_course_data), a genome-scale metabolic model of an organism or community that the file does not name: 4 reactions and 1 gene.
The model file names no subsystems; reactions are grouped by the subsystem or pathway that their identifiers have in BiGG, VMH, KEGG or MetaCyc, so a group may be only a fragment of its pathway.

- Coenzyme A + R Mevalonate + 2 Nicotinamide adenine dinucleotide phosphate ⇌ 2 H+ + Hydroxymethylglutaryl CoA + 2 Nicotinamide adenine dinucleotide phosphate - reduced in the cytosol. Hydroxymethylglutaryl CoA reductase (EC 1.1.1.34), no gene assigned.
- ATP + R Mevalonate → R 5 Phosphomevalonate + ADP + H+ in the cytosol. Mevalonate kinase  atp (EC 2.7.1.36), encoded by k141_5_57.
- R 5 Phosphomevalonate + ATP → R 5 Diphosphomevalonate + ADP in the cytosol. Phosphomevalonate kinase (EC 2.7.4.2), no gene assigned.
- R 5 Diphosphomevalonate + ATP → ADP + CO2 + Isopentenyl diphosphate + Phosphate in the cytosol. Diphosphomevalonate decarboxylase (EC 4.1.1.33), no gene assigned.

Subsystem: Sterol Biosynthesis